One subsystem of EMBL GEMs Escherichia coli O104 H4 str 2011C 3493, a genome-scale metabolic model of Escherichia coli O104 H4 str 2011C 3493: 14 reactions and 19 genes.
The model file names no subsystems; reactions are grouped by the subsystem or pathway that their identifiers have in BiGG, VMH, KEGG or MetaCyc, so a group may be only a fragment of its pathway.

reaction | equation | compartment | EC | gene rule | PMID
4-(2-Aminoethyl)-1,2-benzenediol:oxygen oxidoreductase(deaminating)(flavin-containing) | Dopamine + H2O + O2 → 3,4-Dihydroxyphenylacetaldehyde + Hydrogen peroxide + Ammonium | periplasm | 1.4.99.4 | YP_006779394.1 | -
Allantoinase | Allantoin + H2O → Allantoate + H+ | cytosol | 3.5.2.5 | YP_006780459.1 | -
Carbamate kinase | ATP + CO2 + Ammonium ⇌ ADP + Carbamoyl phosphate + 2 H+ | cytosol | 2.7.2.2 | YP_006777739.1 or YP_006780450.1 or YP_006780643.1 | -
Cyanate aminohydrolase | Cyanate + 3 H+ + Bicarbonate → 2 CO2 + Ammonium | cytosol | 4.2.1.104 | YP_006780624.1 | -
NADH:flavorubredoxin oxidoreductase | H+ + NADH + 2 Nitric oxide → H2O + Nitrous oxide + NAD+ | cytosol | 1.7.1.14 | YP_006777916.1 and YP_006777917.1 | -
Nitrate reductase (Ubiquinol-8) | Ubiquinol-8 [cytosol] + Nitrate [periplasm] → Ubiquinone-8 [cytosol] + H2O [periplasm] + Nitrite [periplasm] | several | - | YP_006778389.1 and YP_006778390.1 and YP_006778391.1 and YP_006778392.1 and YP_006778393.1 | -
Nitrite Reductase (Ubiquinole-8, periplasm) | 3 Ubiquinol-8 [cytosol] + 2 H+ [periplasm] + Nitrite [periplasm] → 3 Ubiquinone-8 [cytosol] + 2 H2O [periplasm] + Ammonium [periplasm] | several | - | YP_006781346.1 and YP_006781347.1 and YP_006781348.1 and YP_006781349.1 | -
Nitrite Reductase (Menaquinole-8, periplasm) | 3 Menaquinol 8 [cytosol] + 2 H+ [periplasm] + Nitrite [periplasm] → 3 Menaquinone 8 [cytosol] + 2 H2O [periplasm] + Ammonium [periplasm] | several | - | YP_006781346.1 and YP_006781347.1 and YP_006781348.1 and YP_006781349.1 | -
Nitrate reductase (Menaquinol-8) (periplasm) | Menaquinol 8 [cytosol] + Nitrate [periplasm] → Menaquinone 8 [cytosol] + H2O [periplasm] + Nitrite [periplasm] | several | 1.7.99.4 | YP_006778389.1 and YP_006778392.1 and YP_006778393.1 | -
Nitric oxide dioxygenase | NADH + 2 Nitric oxide + 2 O2 → H+ + NAD+ + 2 Nitrate | cytosol | 1.14.12.17 | YP_006778039.1 | -
Nitric oxide dioxygenase | NADPH + 2 Nitric oxide + 2 O2 → H+ + NADP+ + 2 Nitrate | cytosol | 1.14.12.17 | YP_006778039.1 | -
Phenethylamine oxidase | H2O + O2 + Phenethylamine → Hydrogen peroxide + Ammonium + Phenylacetaldehyde | periplasm | 1.4.3.6 | YP_006779394.1 | -
Tyramine:oxygen oxidoreductase(deaminating)(flavin-containing) (periplasm) | H2O + O2 + Tyramine → 4-Hydroxyphenylacetaldehyde + Hydrogen peroxide + Ammonium | periplasm | 1.4.99.4 | YP_006779394.1 | -
Ureidoglycolate hydrolase | 2 H+ + H2O + (-)-Ureidoglycolate → CO2 + Glyoxylate + 2 Ammonium | cytosol | 3.5.3.19 | YP_006780465.1 | -

Genes: YP_006779394.1, YP_006780459.1, YP_006777739.1, YP_006780450.1, YP_006780643.1, YP_006780624.1, YP_006777916.1, YP_006777917.1, YP_006778389.1, YP_006778390.1, YP_006778391.1, YP_006778392.1, YP_006778393.1, YP_006778039.1, YP_006781346.1, YP_006781347.1, YP_006781348.1, YP_006781349.1, YP_006780465.1

Subsystem: Nitrogen metabolism